Glycerophospholipid metabolism in Sutterella wadsworthensis HGA0223 (part 2 of 2)
Subsystem of AGORA2 Sutterella wadsworthensis HGA0223, a genome-scale metabolic model of Sutterella wadsworthensis HGA0223, version 2.01. It holds 175 reactions and 41 genes.

87. isopentadecanoyl-phosphatidylserine decarboxylase, EC 4.1.1.65
   H+ + Phosphatidylserine (13-methyl-tetradecanoyl, iso-C15) -> CO2 + Phosphatidylethanolamine (13-methyl-tetradecanoyl, iso-C15)  (cytosol)
   Genes: I6J16_RS01405 [WP_005431945.1] or HMPREF1476_RS08140

88. isohexadecanoyl-1-acylglycerol-3-phosphate O-acyltransferase, EC 2.3.1.51
   1-isohexadecanoyl-sn-glycerol 3-phosphate (14-methyl-pentadecanoyl, iso-C16) + fa6coa,Iso-C16:0 CoA Isohexadecanoyl-CoA -> CoA + H+ + 1,2-diisohexadecanoyl-sn-glycerol 3-phosphate (14-methyl-pentadecanoyl, iso-C16)  (cytosol)
   Genes: HMPREF1476_RS10535 or HMPREF1476_RS10640 or HMPREF1476_RS10280

89. isohexadecanoyl-phosphatidate cytidylyltransferase, EC 2.7.7.41
   CTP + H+ + 1,2-diisohexadecanoyl-sn-glycerol 3-phosphate (14-methyl-pentadecanoyl, iso-C16) -> CDP-1,2-diisohexadecanoylglycerol (14-methyl-pentadecanoyl, iso-C16) + Diphosphate  (cytosol)
   Genes: HMPREF1476_RS10285 or I6J16_RS11715 [WP_005429574.1] or I6J16_RS02315 [WP_005429697.1] or HMPREF1476_RS07645

90. isohexadecanoyl-CDPdiacylglycerol-serine O-phosphatidyltransferase, EC 2.7.8.8
   CDP-1,2-diisohexadecanoylglycerol (14-methyl-pentadecanoyl, iso-C16) + L-serine -> CMP + H+ + Phosphatidylserine (14-methyl-pentadecanoyl, iso-C16)  (cytosol)
   Genes: HMPREF1476_RS08130 or pssA [WP_016474839.1]

91. isohexadecanoyl-phosphatidylserine decarboxylase, EC 4.1.1.65
   H+ + Phosphatidylserine (14-methyl-pentadecanoyl, iso-C16) -> CO2 + Phosphatidylethanolamine (14-methyl-pentadecanoyl, iso-C16)  (cytosol)
   Genes: HMPREF1476_RS08140 or I6J16_RS01405 [WP_005431945.1]

92. anteisopentadecanoyl-1-acylglycerol-3-phosphate O-acyltransferase, EC 2.3.1.51
   1-anteisopentadecanoyl-sn-glycerol 3-phosphate (12-methyl-tetradecanoyl, anteiso-C15) + fa4coa,Anteiso-C15:0 CoA Anteisopentadecanoyl-CoA -> CoA + H+ + 1,2-dianteisopentadecanoyl-sn-glycerol 3-phosphate (12-methyl-tetradecanoyl, anteiso-C15)  (cytosol)
   Genes: HMPREF1476_RS10535 or HMPREF1476_RS10280 or HMPREF1476_RS10640

93. anteisopentadecanoyl-phosphatidate cytidylyltransferase, EC 2.7.7.41
   CTP + H+ + 1,2-dianteisopentadecanoyl-sn-glycerol 3-phosphate (12-methyl-tetradecanoyl, anteiso-C15) -> CDP-1,2-dianteisopentadecanoylglycerol (12-methyl-tetradecanoyl, anteiso-C15) + Diphosphate  (cytosol)
   Genes: HMPREF1476_RS07645 or I6J16_RS11715 [WP_005429574.1] or I6J16_RS02315 [WP_005429697.1] or HMPREF1476_RS10285

94. anteisopentadecanoyl-CDPdiacylglycerol-serine O-phosphatidyltransferase, EC 2.7.8.8
   CDP-1,2-dianteisopentadecanoylglycerol (12-methyl-tetradecanoyl, anteiso-C15) + L-serine -> CMP + H+ + Phosphatidylserine (12-methyl-tetradecanoyl, anteiso-C15)  (cytosol)
   Genes: pssA [WP_016474839.1] or HMPREF1476_RS08130

95. anteisopentadecanoyl-phosphatidylserine decarboxylase, EC 4.1.1.65
   H+ + Phosphatidylserine (12-methyl-tetradecanoyl, anteiso-C15) -> CO2 + Phosphatidylethanolamine (12-methyl-tetradecanoyl, anteiso-C15)  (cytosol)
   Genes: I6J16_RS01405 [WP_005431945.1] or HMPREF1476_RS08140

96. CDP-diacylglycerol synthetase (n-C12:0), EC 2.7.7.41
   CTP + H+ + 1,2-didodecanoyl-sn-glycerol 3-phosphate -> CDP-1,2-didodecanoylglycerol + Diphosphate  (cytosol)
   Genes: HMPREF1476_RS10285 or HMPREF1476_RS07645 or I6J16_RS11715 [WP_005429574.1] or I6J16_RS02315 [WP_005429697.1]

97. Phosphatidylserine syntase (n-C12:0), EC 2.7.8.8
   CDP-1,2-didodecanoylglycerol + L-serine -> CMP + H+ + phosphatidylserine (didodecanoyl, n-C12:0)  (cytosol)
   Genes: HMPREF1476_RS08130 or pssA [WP_016474839.1]

98. Phosphatidylserine decarboxylase (n-C12:0), EC 4.1.1.65
   H+ + phosphatidylserine (didodecanoyl, n-C12:0) -> CO2 + phosphatidylethanolamine (didodecanoyl, n-C12:0)  (cytosol)
   Genes: HMPREF1476_RS08140 or I6J16_RS01405 [WP_005431945.1]

99. 1-tetradecanoyl-sn-glycerol 3-phosphate O-acyltransferase (n-C14:0), EC 2.3.1.51
   1-tetradecanoyl-sn-glycerol 3-phosphate + Myristoyl-ACP (n-C14:0ACP) -> acyl carrier protein + 1,2-ditetradecanoyl-sn-glycerol 3-phosphate  (cytosol)
   Genes: HMPREF1476_RS10280 or HMPREF1476_RS10640 or HMPREF1476_RS10535

100. 1-tetradec-7-enoyl-sn-glycerol 3-phosphate O-acyltransferase (n-C14:1), EC 2.3.1.51
   1-tetradec-7-enoyl-sn-glycerol 3-phosphate + cis-tetradec-7-enoyl-[acyl-carrier protein] (n-C14:1) -> acyl carrier protein + 1,2-ditetradec-7-enoyl-sn-glycerol 3-phosphate  (cytosol)
   Genes: HMPREF1476_RS10640 or HMPREF1476_RS10280 or HMPREF1476_RS10535

101. CDP-diacylglycerol synthetase (n-C14:1), EC 2.7.7.41
   CTP + H+ + 1,2-ditetradec-7-enoyl-sn-glycerol 3-phosphate -> CDP-1,2-ditetradec-7-enoylglycerol + Diphosphate  (cytosol)
   Genes: HMPREF1476_RS10285 or HMPREF1476_RS07645 or I6J16_RS02315 [WP_005429697.1] or I6J16_RS11715 [WP_005429574.1]

102. Phosphatidylserine syntase (n-C14:1), EC 2.7.8.8
   CDP-1,2-ditetradec-7-enoylglycerol + L-serine -> CMP + H+ + phosphatidylserine (ditetradec-7-enoyl, n-C14:1)  (cytosol)
   Genes: HMPREF1476_RS08130 or pssA [WP_016474839.1]

103. Phosphatidylserine decarboxylase (n-C14:1), EC 4.1.1.65
   H+ + phosphatidylserine (ditetradec-7-enoyl, n-C14:1) -> CO2 + phosphatidylethanolamine (ditetradec-7-enoyl, n-C14:1)  (cytosol)
   Genes: HMPREF1476_RS08140 or I6J16_RS01405 [WP_005431945.1]

104. 1-hexadecanoyl-sn-glycerol 3-phosphate O-acyltransferase (n-C16:0), EC 2.3.1.51
   1-hexadecanoyl-sn-glycerol 3-phosphate + Palmitoyl-ACP (n-C16:0ACP) -> acyl carrier protein + 1,2-dihexadecanoyl-sn-glycerol 3-phosphate  (cytosol)
   Genes: HMPREF1476_RS10535 or HMPREF1476_RS10640 or HMPREF1476_RS10280

105. 1-hexadec-7-enoyl-sn-glycerol 3-phosphate O-acyltransferase (n-C16:1), EC 2.3.1.51
   1-hexadec-9-enoyl-sn-glycerol 3-phosphate + cis-hexadec-9-enoyl-[acyl-carrier protein] (n-C16:1) -> acyl carrier protein + 1,2-dihexadec-9-enoyl-sn-glycerol 3-phosphate  (cytosol)
   Genes: HMPREF1476_RS10535 or HMPREF1476_RS10280 or HMPREF1476_RS10640

106. CDP-diacylglycerol synthetase (n-C16:1), EC 2.7.7.41
   CTP + H+ + 1,2-dihexadec-9-enoyl-sn-glycerol 3-phosphate -> CDP-1,2-dihexadec-9-enoylglycerol + Diphosphate  (cytosol)
   Genes: HMPREF1476_RS07645 or I6J16_RS02315 [WP_005429697.1] or I6J16_RS11715 [WP_005429574.1] or HMPREF1476_RS10285

107. Phosphatidylserine syntase (n-C16:1), EC 2.7.8.8
   CDP-1,2-dihexadec-9-enoylglycerol + L-serine -> CMP + H+ + phosphatidylserine (dihexadec-9-enoyl, n-C16:1)  (cytosol)
   Genes: pssA [WP_016474839.1] or HMPREF1476_RS08130

108. Phosphatidylserine decarboxylase (n-C16:1), EC 4.1.1.65
   H+ + phosphatidylserine (dihexadec-9-enoyl, n-C16:1) -> CO2 + phosphatidylethanolamine (dihexadec-9enoyl, n-C16:1)  (cytosol)
   Genes: HMPREF1476_RS08140 or I6J16_RS01405 [WP_005431945.1]

109. 1-octadecanoyl-sn-glycerol 3-phosphate O-acyltransferase (n-C18:0), EC 2.3.1.51
   1-octadecanoyl-sn-glycerol 3-phosphate + Octadecanoyl-ACP (n-C18:0ACP) -> acyl carrier protein + 1,2-dioctadecanoyl-sn-glycerol 3-phosphate  (cytosol)
   Genes: HMPREF1476_RS10640 or HMPREF1476_RS10280 or HMPREF1476_RS10535

110. 1-octadec-7-enoyl-sn-glycerol 3-phosphate O-acyltransferase (n-C18:1), EC 2.3.1.51
   1-octadec-11-enoyl-sn-glycerol 3-phosphate + cis-octadec-11-enoyl-[acyl-carrier protein] (n-C18:1) -> acyl carrier protein + 1,2-dioctadec-11-enoyl-sn-glycerol 3-phosphate  (cytosol)
   Genes: HMPREF1476_RS10535 or HMPREF1476_RS10280 or HMPREF1476_RS10640

111. CDP-diacylglycerol synthetase (n-C18:1), EC 2.7.7.41
   CTP + H+ + 1,2-dioctadec-11-enoyl-sn-glycerol 3-phosphate -> CDP-1,2-dioctadec-11-enoylglycerol + Diphosphate  (cytosol)
   Genes: HMPREF1476_RS10285 or HMPREF1476_RS07645 or I6J16_RS02315 [WP_005429697.1] or I6J16_RS11715 [WP_005429574.1]

112. Phosphatidylserine syntase (n-C18:1), EC 2.7.8.8
   CDP-1,2-dioctadec-11-enoylglycerol + L-serine -> CMP + H+ + phosphatidylserine (dioctadec-11-enoyl, n-C18:1)  (cytosol)
   Genes: pssA [WP_016474839.1] or HMPREF1476_RS08130

113. Phosphatidylserine decarboxylase (n-C18:1), EC 4.1.1.65
   H+ + phosphatidylserine (dioctadec-11-enoyl, n-C18:1) -> CO2 + phosphatidylethanolamine (dioctadec-11-enoyl, n-C18:1)  (cytosol)
   Genes: HMPREF1476_RS08140 or I6J16_RS01405 [WP_005431945.1]

114. Choline dehydrogenase (NADP)
   Choline + NADP+ <-> betaine aldehyde + H+ + NADPH  (cytosol)
   Genes: HMPREF1476_RS06705

115. diacylglycerol kinase (n-C12:0), EC 2.7.1.107
   1,2-Diacyl-sn-glycerol (didodecanoyl, n-C12:0) + ATP -> ADP + H+ + 1,2-didodecanoyl-sn-glycerol 3-phosphate  (cytosol)
   Genes: HMPREF1476_RS10015 or I6J16_RS11980 [WP_005432157.1]

116. diacylglycerol kinase (n-C14:0), EC 2.7.1.107
   1,2-Diacyl-sn-glycerol (ditetradecanoyl, n-C14:0) + ATP -> ADP + H+ + 1,2-ditetradecanoyl-sn-glycerol 3-phosphate  (cytosol)
   Genes: HMPREF1476_RS10015 or I6J16_RS11980 [WP_005432157.1]

117. diacylglycerol kinase (n-C14:1), EC 2.7.1.107
   1,2-Diacyl-sn-glycerol (ditetradec-7-enoyl, n-C14:1) + ATP -> ADP + H+ + 1,2-ditetradec-7-enoyl-sn-glycerol 3-phosphate  (cytosol)
   Genes: HMPREF1476_RS10015 or I6J16_RS11980 [WP_005432157.1]

118. diacylglycerol kinase (n-C16:0), EC 2.7.1.107
   1,2-Diacyl-sn-glycerol (dihexadecanoyl, n-C16:0) + ATP -> ADP + H+ + 1,2-dihexadecanoyl-sn-glycerol 3-phosphate  (cytosol)
   Genes: HMPREF1476_RS10015 or I6J16_RS11980 [WP_005432157.1]

119. diacylglycerol kinase (n-C16:1), EC 2.7.1.107
   1,2-Diacyl-sn-glycerol (dihexadec-9-enoyl, n-C16:1) + ATP -> ADP + H+ + 1,2-dihexadec-9-enoyl-sn-glycerol 3-phosphate  (cytosol)
   Genes: HMPREF1476_RS10015 or I6J16_RS11980 [WP_005432157.1]

120. diacylglycerol kinase (n-C18:0), EC 2.7.1.107
   1,2-Diacyl-sn-glycerol (dioctadecanoyl, n-C18:0) + ATP -> ADP + H+ + 1,2-dioctadecanoyl-sn-glycerol 3-phosphate  (cytosol)
   Genes: I6J16_RS11980 [WP_005432157.1] or HMPREF1476_RS10015

121. diacylglycerol kinase (n-C18:1), EC 2.7.1.107
   1,2-Diacyl-sn-glycerol (dioctadec-11-enoyl, n-C18:1) + ATP -> ADP + H+ + 1,2-dioctadec-11-enoyl-sn-glycerol 3-phosphate  (cytosol)
   Genes: I6J16_RS11980 [WP_005432157.1] or HMPREF1476_RS10015

122. Ethanolamine-Phosphate Cytidylyltransferase, EC 2.7.7.14
   (2-Aminoethyl)phosphonate + CTP + H+ -> CMP-2-aminoethylphosphonate + Diphosphate  (cytosol)
   Genes: HMPREF1476_RS10180

123. anteisoheptadecanoyl-Diacylglycerol kinase, EC 2.7.1.107
   1,2-Dianteisoheptadecanoyl-sn-glycerol + ATP -> ADP + H+ + 1,2-dianteisoheptadecanoyl-sn-glycerol 3-phosphate (14-methyl-hexadecanoyl, anteiso-C17)  (cytosol)
   Genes: I6J16_RS11980 [WP_005432157.1] or HMPREF1476_RS10015

124. anteisopentadecanoyl-Diacylglycerol kinase, EC 2.7.1.107
   1,2-Dianteisopentadecanoyl-sn-glycerol + ATP -> ADP + H+ + 1,2-dianteisopentadecanoyl-sn-glycerol 3-phosphate (12-methyl-tetradecanoyl, anteiso-C15)  (cytosol)
   Genes: I6J16_RS11980 [WP_005432157.1] or HMPREF1476_RS10015

125. isoheptadecanoyl-Diacylglycerol kinase, EC 2.7.1.107
   1,2-Diisoheptadecanoyl-sn-glycerol + ATP -> ADP + H+ + 1,2-diisoheptadecanoyl-sn-glycerol 3-phosphate (15-methyl-hexadecanoyl, iso-C17)  (cytosol)
   Genes: I6J16_RS11980 [WP_005432157.1] or HMPREF1476_RS10015

126. isohexadecanoyl-Diacylglycerol kinase, EC 2.7.1.107
   1,2-Diisohexadecanoyl-sn-glycerol + ATP -> ADP + H+ + 1,2-diisohexadecanoyl-sn-glycerol 3-phosphate (14-methyl-pentadecanoyl, iso-C16)  (cytosol)
   Genes: I6J16_RS11980 [WP_005432157.1] or HMPREF1476_RS10015

127. isopentadecanoyl-Diacylglycerol kinase, EC 2.7.1.107
   1,2-Diisopentadecanoyl-sn-glycerol + ATP -> ADP + H+ + 1,2-diisopentadecanoyl-sn-glycerol 3-phosphate (13-methyl-tetradecanoyl, iso-C15)  (cytosol)
   Genes: I6J16_RS11980 [WP_005432157.1] or HMPREF1476_RS10015

128. isotetradecanoyl-Diacylglycerol kinase, EC 2.7.1.107
   1,2-Diisotetradecanoyl-sn-glycerol + ATP -> ADP + H+ + 1,2-diisotetradecanoyl-sn-glycerol 3-phosphate (12-methyl-tridecanoyl, iso-C14)  (cytosol)
   Genes: I6J16_RS11980 [WP_005432157.1] or HMPREF1476_RS10015

129. Lysolecithin 2,3-acylmutase
   2-Acyl-Sn-Glycero-3-Phosphocholine <-> lysophosphatidylcholine  (cytosol)
   Genes: HMPREF1476_RS10600 or WP_016475061.1 or HMPREF1476_RS09740

130. Lysophospholipase L1 (2-acylglycerophosphotidate, n-C12:0), EC 3.1.1.5
   1-acyl-sn-glycerol 3-phosphate(2-) + H2O -> laurate + Glycerol 3-phosphate + H+  (cytosol)
   Genes: HMPREF1476_RS07785

131. Lysophospholipase L1 (2-acylglycerophosphotidate, n-C14:0), EC 3.1.1.5
   1-tetradecanoyl-sn-glycerol 3-phosphate + H2O -> Glycerol 3-phosphate + H+ + tetradecanoate (n-C14:0)  (cytosol)
   Genes: HMPREF1476_RS07785

132. Lysophospholipase L1 (2-acylglycerophosphotidate, n-C14:1), EC 3.1.1.5
   1-tetradec-7-enoyl-sn-glycerol 3-phosphate + H2O -> Glycerol 3-phosphate + H+ + tetradecenoate (n-C14:1)  (cytosol)
   Genes: HMPREF1476_RS07785

133. Lysophospholipase L1 (2-acylglycerophosphotidate, n-C16:0), EC 3.1.1.5
   1-hexadecanoyl-sn-glycerol 3-phosphate + H2O -> Glycerol 3-phosphate + H+ + Hexadecanoate (n-C16:0)  (cytosol)
   Genes: HMPREF1476_RS07785

134. Lysophospholipase L1 (2-acylglycerophosphotidate, n-C16:1), EC 3.1.1.5
   1-hexadec-9-enoyl-sn-glycerol 3-phosphate + H2O -> Glycerol 3-phosphate + H+ + Hexadecenoate (n-C16:1)  (cytosol)
   Genes: HMPREF1476_RS07785

135. Lysophospholipase L1 (2-acylglycerophosphotidate, n-C18:0), EC 3.1.1.5
   1-octadecanoyl-sn-glycerol 3-phosphate + H2O -> Glycerol 3-phosphate + H+ + octadecanoate (n-C18:0)  (cytosol)
   Genes: HMPREF1476_RS07785

136. Lysophospholipase L1 (2-acylglycerophosphotidate, n-C18:1), EC 3.1.1.5
   1-octadec-11-enoyl-sn-glycerol 3-phosphate + H2O -> Glycerol 3-phosphate + H+ + octadecenoate (n-C18:1)  (cytosol)
   Genes: HMPREF1476_RS07785

137. Lysophospholipase L1 (2-acylglycerophosphoethanolamine, n-C12:0), EC 3.1.1.5
   1-Acyl-sn-glycero-3-phosphoethanolamine (n-C12:0) + H2O -> laurate + sn-Glycero-3-phosphoethanolamine + H+  (cytosol)
   Genes: HMPREF1476_RS07785

138. Lysophospholipase L1 (2-acylglycerophosphoethanolamine, n-C14:0), EC 3.1.1.5
   1-Acyl-sn-glycero-3-phosphoethanolamine (n-C14:0) + H2O -> sn-Glycero-3-phosphoethanolamine + H+ + tetradecanoate (n-C14:0)  (cytosol)
   Genes: HMPREF1476_RS07785

139. Lysophospholipase L1 (2-acylglycerophosphoethanolamine, n-C14:1), EC 3.1.1.5
   1-Acyl-sn-glycero-3-phosphoethanolamine (n-C14:1) + H2O -> sn-Glycero-3-phosphoethanolamine + H+ + tetradecenoate (n-C14:1)  (cytosol)
   Genes: HMPREF1476_RS07785

140. Lysophospholipase L1 (2-acylglycerophosphoethanolamine, n-C16:0), EC 3.1.1.5
   1-Acyl-sn-glycero-3-phosphoethanolamine (n-C16:0) + H2O -> sn-Glycero-3-phosphoethanolamine + H+ + Hexadecanoate (n-C16:0)  (cytosol)
   Genes: HMPREF1476_RS07785

141. Lysophospholipase L1 (2-acylglycerophosphoethanolamine, n-C16:1), EC 3.1.1.5
   1-Acyl-sn-glycero-3-phosphoethanolamine (n-C16:1) + H2O -> sn-Glycero-3-phosphoethanolamine + H+ + Hexadecenoate (n-C16:1)  (cytosol)
   Genes: HMPREF1476_RS07785

142. Lysophospholipase L1 (2-acylglycerophosphoethanolamine, n-C18:0), EC 3.1.1.5
   1-Acyl-sn-glycero-3-phosphoethanolamine (n-C18:0) + H2O -> sn-Glycero-3-phosphoethanolamine + H+ + octadecanoate (n-C18:0)  (cytosol)
   Genes: HMPREF1476_RS07785

143. Lysophospholipase L1 (2-acylglycerophosphoethanolamine, n-C18:1), EC 3.1.1.5
   1-Acyl-sn-glycero-3-phosphoethanolamine (n-C18:1) + H2O -> sn-Glycero-3-phosphoethanolamine + H+ + octadecenoate (n-C18:1)  (cytosol)
   Genes: HMPREF1476_RS07785

144. Lysophospholipase L1 (2-acylglycerophosphoglycerol, n-C12:0), EC 3.1.1.5
   1-Acyl-sn-glycero-3-phosphoglycerol (n-C12:0) + H2O -> laurate + Glycerophosphoglycerol + H+  (cytosol)
   Genes: HMPREF1476_RS07785

145. Lysophospholipase L1 (2-acylglycerophosphoglycerol, n-C14:0), EC 3.1.1.5
   1-Acyl-sn-glycero-3-phosphoglycerol (n-C14:0) + H2O -> Glycerophosphoglycerol + H+ + tetradecanoate (n-C14:0)  (cytosol)
   Genes: HMPREF1476_RS07785

146. Lysophospholipase L1 (2-acylglycerophosphoglycerol, n-C14:1), EC 3.1.1.5
   1-Acyl-sn-glycero-3-phosphoglycerol (n-C14:1) + H2O -> Glycerophosphoglycerol + H+ + tetradecenoate (n-C14:1)  (cytosol)
   Genes: HMPREF1476_RS07785

147. Lysophospholipase L1 (2-acylglycerophosphoglycerol, n-C16:0), EC 3.1.1.5
   1-Acyl-sn-glycero-3-phosphoglycerol (n-C16:0) + H2O -> Glycerophosphoglycerol + H+ + Hexadecanoate (n-C16:0)  (cytosol)
   Genes: HMPREF1476_RS07785

148. Lysophospholipase L1 (2-acylglycerophosphoglycerol, n-C16:1), EC 3.1.1.5
   1-Acyl-sn-glycero-3-phosphoglycerol (n-C16:1) + H2O -> Glycerophosphoglycerol + H+ + Hexadecenoate (n-C16:1)  (cytosol)
   Genes: HMPREF1476_RS07785

149. Lysophospholipase L1 (2-acylglycerophosphoglycerol, n-C18:0), EC 3.1.1.5
   1-Acyl-sn-glycero-3-phosphoglycerol (n-C18:0) + H2O -> Glycerophosphoglycerol + H+ + octadecanoate (n-C18:0)  (cytosol)
   Genes: HMPREF1476_RS07785

150. Lysophospholipase L1 (2-acylglycerophosphoglycerol, n-C18:1), EC 3.1.1.5
   1-Acyl-sn-glycero-3-phosphoglycerol (n-C18:1) + H2O -> Glycerophosphoglycerol + H+ + octadecenoate (n-C18:1)  (cytosol)
   Genes: HMPREF1476_RS07785

151. Lysophospholipase L2 (2-acylglycerophosphotidate, n-C12:0), EC 3.1.1.5
   2-dodecanoyl-sn-glycerol 3-phosphate + H2O -> laurate + Glycerol 3-phosphate + 2 H+  (cytosol)
   Genes: HMPREF1476_RS07785

152. Lysophospholipase L2 (2-acylglycerophosphotidate, n-C14:0), EC 3.1.1.5
   2-tetradecanoyl-sn-glycerol 3-phosphate + H2O -> Glycerol 3-phosphate + 2 H+ + tetradecanoate (n-C14:0)  (cytosol)
   Genes: HMPREF1476_RS07785

153. Lysophospholipase L2 (2-acylglycerophosphotidate, n-C14:1), EC 3.1.1.5
   2-tetradec-7-enoyl-sn-glycerol 3-phosphate + H2O -> Glycerol 3-phosphate + 2 H+ + tetradecenoate (n-C14:1)  (cytosol)
   Genes: HMPREF1476_RS07785

154. Lysophospholipase L2 (2-acylglycerophosphotidate, n-C16:0), EC 3.1.1.5
   2-hexadecanoyl-sn-glycerol 3-phosphate + H2O -> Glycerol 3-phosphate + 2 H+ + Hexadecanoate (n-C16:0)  (cytosol)
   Genes: HMPREF1476_RS07785

155. Lysophospholipase L2 (2-acylglycerophosphotidate, n-C16:1), EC 3.1.1.5
   2-hexadec-9-enoyl-sn-glycerol 3-phosphate + H2O -> Glycerol 3-phosphate + 2 H+ + Hexadecenoate (n-C16:1)  (cytosol)
   Genes: HMPREF1476_RS07785

156. Lysophospholipase L2 (2-acylglycerophosphotidate, n-C18:0), EC 3.1.1.5
   2-octadecanoyl-sn-glycerol 3-phosphate + H2O -> Glycerol 3-phosphate + 2 H+ + octadecanoate (n-C18:0)  (cytosol)
   Genes: HMPREF1476_RS07785

157. Lysophospholipase L2 (2-acylglycerophosphotidate, n-C18:1), EC 3.1.1.5
   2-octadec-11-enoyl-sn-glycerol 3-phosphate + H2O -> Glycerol 3-phosphate + 2 H+ + octadecenoate (n-C18:1)  (cytosol)
   Genes: HMPREF1476_RS07785

158. Lysophospholipase L2 (2-acylglycerophosphoethanolamine, n-C12:0), EC 3.1.1.5
   2-Acyl-sn-glycero-3-phosphoethanolamine (n-C12:0) + H2O -> laurate + sn-Glycero-3-phosphoethanolamine + H+  (cytosol)
   Genes: HMPREF1476_RS07785

159. Lysophospholipase L2 (2-acylglycerophosphoethanolamine, n-C14:0), EC 3.1.1.5
   2-Acyl-sn-glycero-3-phosphoethanolamine (n-C14:0) + H2O -> sn-Glycero-3-phosphoethanolamine + H+ + tetradecanoate (n-C14:0)  (cytosol)
   Genes: HMPREF1476_RS07785

160. Lysophospholipase L2 (2-acylglycerophosphoethanolamine, n-C14:1), EC 3.1.1.5
   2-Acyl-sn-glycero-3-phosphoethanolamine (n-C14:1) + H2O -> sn-Glycero-3-phosphoethanolamine + H+ + tetradecenoate (n-C14:1)  (cytosol)
   Genes: HMPREF1476_RS07785

161. Lysophospholipase L2 (2-acylglycerophosphoethanolamine, n-C16:0), EC 3.1.1.5
   2-Acyl-sn-glycero-3-phosphoethanolamine (n-C16:0) + H2O -> sn-Glycero-3-phosphoethanolamine + H+ + Hexadecanoate (n-C16:0)  (cytosol)
   Genes: HMPREF1476_RS07785

162. Lysophospholipase L2 (2-acylglycerophosphoethanolamine, n-C16:1), EC 3.1.1.5
   2-Acyl-sn-glycero-3-phosphoethanolamine (n-C16:1) + H2O -> sn-Glycero-3-phosphoethanolamine + H+ + Hexadecenoate (n-C16:1)  (cytosol)
   Genes: HMPREF1476_RS07785

163. Lysophospholipase L2 (2-acylglycerophosphoethanolamine, n-C18:0), EC 3.1.1.5
   2-Acyl-sn-glycero-3-phosphoethanolamine (n-C18:0) + H2O -> sn-Glycero-3-phosphoethanolamine + H+ + octadecanoate (n-C18:0)  (cytosol)
   Genes: HMPREF1476_RS07785

164. Lysophospholipase L2 (2-acylglycerophosphoethanolamine, n-C18:1), EC 3.1.1.5
   2-Acyl-sn-glycero-3-phosphoethanolamine (n-C18:1) + H2O -> sn-Glycero-3-phosphoethanolamine + H+ + octadecenoate (n-C18:1)  (cytosol)
   Genes: HMPREF1476_RS07785

165. Lysophospholipase L2 (2-acylglycerophosphoglycerol, n-C12:0), EC 3.1.1.5
   2-Acyl-sn-glycero-3-phosphoglycerol (n-C12:0) + H2O -> laurate + Glycerophosphoglycerol + H+  (cytosol)
   Genes: HMPREF1476_RS07785

166. Lysophospholipase L2 (2-acylglycerophosphoglycerol, n-C14:0), EC 3.1.1.5
   2-Acyl-sn-glycero-3-phosphoglycerol (n-C14:0) + H2O -> Glycerophosphoglycerol + H+ + tetradecanoate (n-C14:0)  (cytosol)
   Genes: HMPREF1476_RS07785

167. Lysophospholipase L2 (2-acylglycerophosphoglycerol, n-C14:1), EC 3.1.1.5
   2-Acyl-sn-glycero-3-phosphoglycerol (n-C14:1) + H2O -> Glycerophosphoglycerol + H+ + tetradecenoate (n-C14:1)  (cytosol)
   Genes: HMPREF1476_RS07785

168. Lysophospholipase L2 (2-acylglycerophosphoglycerol, n-C16:0), EC 3.1.1.5
   2-Acyl-sn-glycero-3-phosphoglycerol (n-C16:0) + H2O -> Glycerophosphoglycerol + H+ + Hexadecanoate (n-C16:0)  (cytosol)
   Genes: HMPREF1476_RS07785

169. Lysophospholipase L2 (2-acylglycerophosphoglycerol, n-C16:1), EC 3.1.1.5
   2-Acyl-sn-glycero-3-phosphoglycerol (n-C16:1) + H2O -> Glycerophosphoglycerol + H+ + Hexadecenoate (n-C16:1)  (cytosol)
   Genes: HMPREF1476_RS07785

170. Lysophospholipase L2 (2-acylglycerophosphoglycerol, n-C18:0), EC 3.1.1.5
   2-Acyl-sn-glycero-3-phosphoglycerol (n-C18:0) + H2O -> Glycerophosphoglycerol + H+ + octadecanoate (n-C18:0)  (cytosol)
   Genes: HMPREF1476_RS07785

171. Lysophospholipase L2 (2-acylglycerophosphoglycerol, n-C18:1), EC 3.1.1.5
   2-Acyl-sn-glycero-3-phosphoglycerol (n-C18:1) + H2O -> Glycerophosphoglycerol + H+ + octadecenoate (n-C18:1)  (cytosol)
   Genes: HMPREF1476_RS07785

172. CTP:N-methylethanolamine-phosphate cytidylyltransferase
   N-methylethanolaminium phosphate(1-) + CTP + H+ <-> CDP-N-methylethanolamine + Diphosphate  (cytosol)
   Genes: WP_016474787.1

173. Serine-phosphoethanolamine ethanolaminephosphohydrolase
   H2O + Serine phosphoethanolamine <-> O-phosphonatoethanaminium(1-) + H+ + L-serine  (cytosol)
   Genes: HMPREF1476_RS08480

174. Phosphoethanolamine Cytidyltransferase, EC 2.7.7.14
   CTP + O-phosphonatoethanaminium(1-) + H+ -> CDP-ethanolamine(1-) + Diphosphate  (cytosol)
   Genes: HMPREF1476_RS10180

175. Alkyl Acylglycerol Phosphoethanolamine Transferase
   1-alkyl 2-acylglycerol + CDP-ethanolamine(1-) + H+ -> 1-alkyl 2-acylglycerol 3-phosphoethanolamine + CMP + H2O  (cytosol)
   Genes: HMPREF1476_RS00330 or WP_016473551.1